One subsystem of SRR9219934.asm1 (Gibbons-Lab/2021_microbiome_course_data), a genome-scale metabolic model of an organism or community that the file does not name: 32 reactions and 26 genes.
The model file names no subsystems; reactions are grouped by the subsystem or pathway that their identifiers have in BiGG, VMH, KEGG or MetaCyc, so a group may be only a fragment of its pathway.

1. Acireductone dioxygenase, EC 1.13.11.54
   1,2-Dihydroxy-5-(methylthio)pent-1-en-3-one + O2 → 4-Methylthio-2-oxobutanoate + Formate + H+  (cytosol)

2. Methionine transaminase, EC 2.6.1.5, 2.6.1.57
   4-Methylthio-2-oxobutanoate + L-Glutamate ⇌ 2-Oxoglutarate + H+ + L-Methionine  (cytosol)
   Genes: k141_31_188 or k141_75_48

3. Methionine adenosyltransferase, EC 2.5.1.6
   ATP + H2O + L-Methionine → S-Adenosyl-L-methionine + Phosphate + Diphosphate  (cytosol)
   Genes: k141_165_36

4. Cytosine 5 methyltransferase, EC 2.1.1.37
   S-Adenosyl-L-methionine + Cytosine ⇌ 5-Methylcytosine + S-Adenosyl-L-homocysteine + H+  (cytosol)
   Genes: k141_169_347

5. S-adenosylhomocysteine nucleosidase, EC 3.2.2.9
   S-Adenosyl-L-homocysteine + H2O → Adenine + S-Ribosyl-L-homocysteine  (cytosol)
   Genes: k141_40_41 or k141_40_42

6. S-ribosylhomocysteine cleavage enzyme, EC 4.4.1.21
   S-Ribosyl-L-homocysteine → 4,5-dihydroxy-2,3-pentanedione + L-Homocysteine  (cytosol)
   Genes: k141_165_310

7. Autoinducer-2 kinase
   ATP + 4,5-dihydroxy-2,3-pentanedione → ADP + (4S)-4-hydroxy-5-phosphonooxypentane-2,3-dione + H+  (cytosol)
   Genes: k141_159_36

8. Phospho-AI-2 isomerase
   (4S)-4-hydroxy-5-phosphonooxypentane-2,3-dione → 3-hydroxy-5-phosphonooxypentane-2,4-dione  (cytosol)
   Genes: k141_159_29

9. 3-hydroxy-2,4-pentadione 5-phosphate thiolase
   CoA + 3-hydroxy-5-phosphonooxypentane-2,4-dione → Acetyl-CoA + Dihydroxyacetone phosphate  (cytosol)
   Genes: k141_159_30

10. Homoserine O trans acetylase, EC 2.3.1.31
   Acetyl-CoA + L-Homoserine → O Acetyl L homoserine + CoA  (cytosol)
   Genes: k141_136_3 or k141_75_2

11. O acetylhomoserine  thiol  lyase, EC 2.5.1.49
   O Acetyl L homoserine + Methanethiol → Acetate + H+ + L-Methionine  (cytosol)
   Genes: k141_170_85

12. Metb1 (rev), EC 2.5.1.48
   O Acetyl L homoserine + L-Cysteine ⇌ Acetate + L-Cystathionine + H+  (cytosol)
   Genes: k141_2_108

13. Cystathionine g lyase, EC 4.4.1.1
   L-Cystathionine + H2O → 2-Oxobutanoate + L-Cysteine + Ammonium  (cytosol)
   Genes: k141_136_3 or k141_2_108

14. O-succinylhomoserine lyase (L-cysteine), EC 2.5.1.48
   L-Cysteine + O-Succinyl-L-homoserine → L-Cystathionine + H+ + Succinate  (cytosol)
   Genes: k141_2_108

15. Cystathionine b-lyase, EC 4.4.1.8
   L-Cystathionine + H2O → L-Homocysteine + Ammonium + Pyruvate  (cytosol)
   Genes: k141_136_3 or k141_169_11 or k141_2_108

16. Adenosylhomocysteinase, EC 3.3.1.1
   S-Adenosyl-L-homocysteine + H2O ⇌ Adenosine + L-Homocysteine  (cytosol)
   Genes: k141_40_42

17. Cystathionine beta synthase, EC 4.2.1.22
   L-Homocysteine + L-Serine → L-Cystathionine + H2O  (cytosol)
   Genes: k141_170_85

18. Homocysteine S-methyltransferase, EC 2.1.1.10
   S-Adenosyl-L-methionine + L-Homocysteine → S-Adenosyl-L-homocysteine + H+ + L-Methionine  (cytosol)
   Genes: k141_40_117 or k141_75_8

19. Methionine g lyase, EC 4.4.1.11
   H2O + L-Methionine → 2-Oxobutanoate + Methanethiol + Ammonium  (cytosol)
   Genes: k141_2_108

20. MS_1
   L-Homocysteine + 5 Methyltetrahydropteroyltri L glutamate C25H36N8O12 ⇌ Tetrahydropteroyltri L glutamate C24H34N8O12 + L-Methionine  (cytosol)
   Genes: k141_1_103

21. Homocysteine Methyltransferase, EC 2.1.1.10
   L-Homocysteine + S-Methyl-L-methionine → H+ + 2 L-Methionine  (cytosol)

22. Methionine synthase, EC 2.1.1.13
   5-Methyltetrahydrofolate + L-Homocysteine → H+ + L-Methionine + 5,6,7,8-Tetrahydrofolate  (cytosol)
   Genes: k141_60_60 or k141_75_8 or (k141_60_60 and k141_75_8)

23. 5 methyltetrahydropteroyltriglutamate homocysteine S methyltransferase, EC 2.1.1.14
   L-Homocysteine + 5 Methyltetrahydropteroyltri L glutamate C25H36N8O12 → Tetrahydropteroyltri L glutamate C24H34N8O12 + L-Methionine  (cytosol)
   Genes: k141_60_60

24. O succinylhomoserine lyase  H2S, EC 2.5.1.-, 2.5.1.48
   Hydrogen sulfide + O-Succinyl-L-homoserine ⇌ L-Homocysteine + Succinate + H+  (cytosol)
   Genes: k141_136_3 or k141_2_108

25. O-succinylhomoserine lyase (H2S), EC 2.5.1.-, 2.5.1.48
   Hydrogen sulfide + O-Succinyl-L-homoserine ⇌ H+ + L-Homocysteine + Succinate  (cytosol)
   Genes: k141_136_3 or k141_2_108

26. O acetylhomoserine  thiol  lyase, EC 2.5.1.49
   O Acetyl L homoserine + Hydrogen sulfide → Acetate + H+ + L-Homocysteine  (cytosol)
   Genes: k141_136_3 or k141_2_108

27. 4,5-dihydroxy-2,3-pentanedione cyclization (spontaneous)
   4,5-dihydroxy-2,3-pentanedione → (2R,4S)-2-methyl-2,4-dihydroxydihydrofuran-3-one  (cytosol)
   Genes: none (spontaneous)

28. (2R,4S)-2-methyl-2,3,3,4-tetrahydroxytetrahydrofuran synthesis (spontaneous)
   H2O + (2R,4S)-2-methyl-2,4-dihydroxydihydrofuran-3-one → (2R,4S)-2-methyl-2,3,3,4-tetrahydroxytetrahydrofuran  (cytosol)
   Genes: none (spontaneous)

29. Homoserine O-succinyltransferase, EC 2.3.1.46
   L-Homoserine + Succinyl-CoA → CoA + O-Succinyl-L-homoserine  (cytosol)
   Genes: k141_75_2

30. O succinylhomoserine lyase  elimination   reversible, EC 2.5.1.48, 4.2.99.9
   H2O + O-Succinyl-L-homoserine → 2-Oxobutanoate + H+ + Ammonium + Succinate  (cytosol)
   Genes: k141_2_108

31. L-methionine-S-oxide reductase, EC 1.8.4.13, 1.8.4.14
   L-Methionine Sulfoxide + Reduced thioredoxin → H2O + L-Methionine + Oxidized thioredoxin  (cytosol)
   Genes: k141_35_50 or (k141_100_6 and k141_169_220) or (k141_100_6 and k141_185_6) or (k141_100_6 and k141_35_50) or (k141_169_220 and k141_60_15) or (k141_169_220 and k141_66_14) or (k141_185_6 and k141_60_15) or (k141_35_50 and k141_60_15) or (k141_35_50 and k141_66_14)

32. L-methionine-R-sulfoxide reductase, EC 1.8.4.14
   L-methionine-R-sulfoxide + Reduced thioredoxin → H2O + L-Methionine + Oxidized thioredoxin  (cytosol)
   Genes: k141_100_6 or k141_169_166 or k141_35_50 or k141_60_15 or (k141_100_6 and k141_169_166) or (k141_100_6 and k141_169_220) or (k141_100_6 and k141_35_50) or (k141_169_166 and k141_60_15) or (k141_169_220 and k141_60_15) or (k141_169_220 and k141_66_14) or (k141_35_50 and k141_60_15) or (k141_35_50 and k141_66_14)

Subsystem: Methionine Metabolism